Heme synthesis in Enterobacter nov ERR2221289
Subsystem of AGORA2 Enterobacter nov ERR2221289, a genome-scale metabolic model of Enterobacter nov ERR2221289, version 2.01. It holds 9 reactions and 8 genes.

- Fe2+ + Protoporphyrin => 2 H+ + Protoheme in the cytosol. Ferrochelatase, Cytosol, encoded by ERR2221289.contigs.RAST.CDS.5175. MetaNetX MNXR70157.
- Farnesyl diphosphate + H2O + Protoheme => Heme O + Diphosphate in the cytosol. Heme O synthase (EC 2.5.1.-), encoded by ERR2221289.contigs.RAST.CDS.5245. MetaNetX MNXR83103.
- L-Glutamate 1-semialdehyde <=> 5-Amino-4-oxopentanoate in the cytosol. glutamate-1-semialdehyde aminotransferase (EC 5.4.3.8), encoded by ERR2221289.contigs.RAST.CDS.3802. MetaNetX MNXR2422.
- 2 5-Amino-4-oxopentanoate => 2 H2O + H+ + Porphobilinogen in the cytosol. Porphobilinogen Synthase (EC 4.2.1.24), encoded by ERR2221289.contigs.RAST.CDS.5323. Rhea 24067; KEGG R00036; MetaNetX MNXR103095.
- H2O + 4 Porphobilinogen => Hydroxymethylbilane + 4 Ammonium in the cytosol. Hydroxymethylbilane Synthase (EC 2.5.1.61, 4.3.1.8), encoded by ERR2221289.contigs.RAST.CDS.1243. Rhea 13188; KEGG R00084; MetaNetX MNXR100658.
- Hydroxymethylbilane => H2O + Uroporphyrinogen III in the cytosol. Uroporphyrinogen-Iii Synthase (EC 4.2.1.75), encoded by ERR2221289.contigs.RAST.CDS.1242. KEGG R03165; MetaNetX MNXR105139.
- 4 H+ + Uroporphyrinogen III => 4 CO2 + Coproporphyrinogen III in the cytosol. Uroporphyrinogen Decarboxylase (Uroporphyrinogen Iii) (EC 4.1.1.37), encoded by ERR2221289.contigs.RAST.CDS.4139. KEGG R03197; MetaNetX MNXR105140.
- Coproporphyrinogen III + 2 H+ + O2 => 2 CO2 + 2 H2O + Protoporphyrinogen IX in the cytosol. Coproporphyrinogen Oxidase (O2 Required) (EC 1.3.3.3), encoded by ERR2221289.contigs.RAST.CDS.4362. Rhea 18260; KEGG R03220; MetaNetX MNXR96880.
- UroporphyrinogenI + 4 H+ => 4 CO2 + Coproporphyrinogen I in the cytosol. uroporphyrinogen decarboxylase (uroporphyrinogen I) (EC 4.1.1.37), encoded by ERR2221289.contigs.RAST.CDS.4139. MetaNetX MNXR5289.